Cardiolipin Biosynthesis CL(12:0/14:1(11Z)/15:1(11Z)/25:1(9Z)) (SMP0005605, PW006403)

Organism: Saccharomyces cerevisiae
Category: Metabolite Pathway / Metabolic

Description
The biosynthesis of cardiolipin (CL) begins in the endoplasmic reticulum. Glycerone phosphate interacts with an NADPH resulting in the release of NADP and glycerol 3-phosphate. Glycerol 3-phosphate reacts with glycerol-3-phosphate O-acyltransferase resulting in the release of 1-acyl-sn-glycerol 3-phosphate (lysophosphatidic acid or LysoPA). The resulting compound reacts with an acyl-CoA via lysophosphatidate acyltransferase, resulting in the release of a phosphatidic acid (PA or 1,2-diacyl-sn-glycerol 3-phosphate). Phosphatidic acid is transported to the mitochondrial outer membrane. Once in, it gets transported into the mitochondrial inner membrane. The phosphatidic acid reacts with cytidine triphosphate through a phosphatidate cytidyltransferase resulting in the release of a CDP-diacylglycerol (CDP-DG). The resulting compound reacts with a glycerol 3-phosphate through a CDP-diacylglycerol-glycerol-3-phosphate 3-phosphatidyltransferase resulting in the release of cytidine monophosphate and phosphatidylglycerophosphate (PGP). PGP reacts with phosphatidylglycerophosphatase GEP4 resulting in the release of phosphatidylglycerol (PG). PG reacts with a CDP-DG through a cardiolipin synthase resulting in the release of CL and cytidine monophosphate. Cardiolipin remodelling begins with the removal of an acyl chain to form 1-monolysocardiolipin (1-MLCL) via the lipase Cld1p. This is followed by the enzyme Taz1p transferring an acyl chain from a phospholipid (e.g. phosphatidylcholine) to reform cardiolipin.

Reactions
1. Hydrogen Ion + Glycerone phosphate + NADPH => NADP + Glycerol 3-phosphate
2. (2E)-Hexadecenoyl-CoA + Glycerol 3-phosphate => Coenzyme A + 1-palmitoylglycerol 3-phosphate; catalyst: Glycerol-3-phosphate O-acyltransferase (GPT2, SCT1)
3. Palmityl-CoA + 1-palmitoylglycerol 3-phosphate => Coenzyme A + PA(12:0/14:1(11Z)); catalyst: oleoyl-CoA: lysophosphatidate acyltransferase (LOA1, ALE1, TGL4, SLC1, TGL5)
4. Transport: PA(12:0/14:1(11Z)) [Endoplasmic Reticulum] => PA(12:0/14:1(11Z)) [Mitochondrial Outer Membrane]; transporter: ERMES COMPLEX (MMM1, MDM12, MDM10, MDM34)
5. Transport: PA(12:0/14:1(11Z)) [Mitochondrial Outer Membrane] => PA(12:0/14:1(11Z)) [Inner Membrane]; transporter: Ups1/Mdm35p heterodimer (UPS1, MDM35)
6. PA(12:0/14:1(11Z)) + Cytidine triphosphate + Hydrogen Ion => CDP-DG(12:0/14:1(11Z)) + Pyrophosphate; catalyst: Phosphatidate cytidylyltransferase (CDS1, TAM41); EC 2.7.7.41
7. CDP-DG(12:0/14:1(11Z)) + Glycerol 3-phosphate => Cytidine monophosphate + PGP(16:0/16:0) + Hydrogen Ion; catalyst: CDP-diacylglycerol--glycerol-3-phosphate 3-phosphatidyltransferase (PGS1); EC 2.7.8.5
8. Water + PGP(16:0/16:0) => PG(16:0/16:0) + Phosphate; catalyst: Phosphatidylglycerophosphatase GEP4, mitochondrial (GEP4); EC 3.1.3.27
9. PG(16:0/16:0) + CDP-DG(15:1(11Z)/25:1(9Z)) => Cytidine monophosphate + Hydrogen Ion + CL(12:0/14:1(11Z)/15:1(11Z)/25:1(9Z)); catalyst: Cardiolipin synthase (CMP-forming) (CRD1); EC 2.7.8.41
10. CL(12:0/14:1(11Z)/15:1(11Z)/25:1(9Z)) => CL(12:0/14:1(11Z)/15:1(11Z)/25:1(9Z)) (the change is not specified)
11. CL(12:0/14:1(11Z)/15:1(11Z)/25:1(9Z)) => 1-MLCL(0:0/16:0/16:0/16:0); catalyst: lipase Cldp1 (CENPK1137D_3078)
12. 1-MLCL(0:0/16:0/16:0/16:0) => 2-MLCL(16:0/16:0/16:0/0:0)
13. 2-MLCL(16:0/16:0/16:0/0:0) => 2-MLCL(16:0/16:0/16:0/0:0) (the change is not specified)
14. 2-MLCL(16:0/16:0/16:0/0:0) => CL(12:0/14:1(11Z)/15:1(11Z)/25:1(9Z)); catalyst: transacylase Taz1p (CENPK1137D_1833)

Proteins
Glycerol-3-phosphate O-acyltransferase 2 (GPT2, P36148); Glycerol-3-phosphate O-acyltransferase 1 (SCT1, P32784); acyl-CoA:lyso-phospholipid acyltransferase (ALE1, Q08548); Probable 1-acyl-sn-glycerol-3-phosphate acyltransferase (SLC1, P33333); Lipase 4 (TGL4, P36165); Lysophosphatidic acid:oleoyl-CoA acyltransferase 1 (LOA1, Q06508); Lipase 5 (TGL5, Q12043); CDP-diacylglycerol--glycerol-3-phosphate 3-phosphatidyltransferase (PGS1, P25578); Phosphatidate cytidylyltransferase, mitochondrial (TAM41, P53230); Phosphatidylglycerophosphatase GEP4, mitochondrial (GEP4, P38812); Protein UPS1, mitochondrial (UPS1, Q05776); Mitochondrial distribution and morphology protein 34 (MDM34, P53083); Phosphatidate cytidylyltransferase (CDS1, P38221); Mitochondrial distribution and morphology protein 35 (MDM35, O60200); Maintenance of mitochondrial morphology protein 1 (MMM1, P41800); Mitochondrial distribution and morphology protein 10 (MDM10, P18409); Mitochondrial distribution and morphology protein 12 (MDM12, Q92328); Cardiolipin synthase (CMP-forming) (CRD1, Q07560); lipase Cldp1 (CENPK1137D_3078, N1P9W4); transacylase Taz1p (CENPK1137D_1833, N1NWI7)

Metabolites
(2E)-Hexadecenoyl-CoA; 1-MLCL(0:0/16:0/16:0/16:0); 1-palmitoylglycerol 3-phosphate; 2-MLCL(16:0/16:0/16:0/0:0); CDP-DG(12:0/14:1(11Z)); CDP-DG(15:1(11Z)/25:1(9Z)); CL(12:0/14:1(11Z)/15:1(11Z)/25:1(9Z)); Coenzyme A; Cytidine monophosphate; Cytidine triphosphate; Glycerol 3-phosphate; Glycerone phosphate; Hydrogen Ion; NADP; NADPH; PA(12:0/14:1(11Z)); PG(16:0/16:0); PGP(16:0/16:0); Palmityl-CoA; Phosphate; Pyrophosphate; Water

References
PMID 8196651, PMID 7961476, PMID 15210723, PMID 7476212, PMID 8789261, PMID 9169874, PMID 11544256, PMID 8196765, PMID 24374639, PMID 7608137, PMID 1332308, PMID 8972579, PMID 8203164